Atrazine degradation - Sinorhizobium fredii USDA 257
KEGG pathway sfd00791
Organism: Sinorhizobium fredii USDA 257 (Prokaryotes > Bacteria > Alphaproteobacteria > Sinorhizobium)
Projected from a reference pathway through KEGG orthologs, so not all of it need apply to this organism.
Class: Metabolism > Xenobiotics biodegradation and metabolism

Reactions
* Urea => CO2. Urea + H2O <=> CO2 + 2 Ammonia (R00131, EC 3.5.1.5). Catalysed by urease subunit alpha: ureC (USDA257_c49300); urease subunit beta: ureB (USDA257_c49330); urease subunit gamma: ureA (USDA257_c49350).
* Urea-1-carboxylate => CO2. Urea-1-carboxylate + H2O <=> 2 CO2 + 2 Ammonia (R00005, EC 3.5.1.54). Catalysed by allophanate hydrolase: gatA1 (USDA257_c27410).
* Urea => HCO3-. Urea + 2 H2O <=> HCO3- + 2 Ammonia (R13420, EC 3.5.1.5). Catalysed by urease subunit alpha: ureC; urease subunit beta: ureB; urease subunit gamma: ureA.
* Biuret => Urea-1-carboxylate. Biuret + H2O <=> Urea-1-carboxylate + Ammonia (R05563, EC 3.5.1.84). Catalysed by biuret amidohydrolase: rutB (USDA257_c27430).
* Triuret + H2O <=> 1-Carboxybiuret + Ammonia (R13636, EC 3.5.2.-). Catalysed by triuret hydrolase: rutB.
